One subsystem of Bacteroides dorei DSM 17855 (cgj-tang/MAMBO_MCMC_run), a genome-scale metabolic model of Phocaeicola dorei DSM 17855: 3 reactions and 2 genes.
The model file names no subsystems; reactions are grouped by the subsystem or pathway that their identifiers have in BiGG, VMH, KEGG or MetaCyc, so a group may be only a fragment of its pathway.

reaction | equation | compartment | EC | gene rule | PMID
4-hydroxy-3-methylbut-2-enyl diphosphate reductase (NADP), reversible | 1-hydroxy-2-methyl-2-(E)-butenyl 4-diphosphate + proton + Nicotinamide adenine dinucleotide phosphate - reduced <-> Dimethylallyl diphosphate + Water + Nicotinamide adenine dinucleotide phosphate | cytosol | 1.17.1.2 | 0000000.0.peg.2727 | -
1-deoxy-D-xylulose reductoisomerase, reversible | 1-deoxy-D-xylulose 5-phosphate + proton + Nicotinamide adenine dinucleotide phosphate - reduced <-> 2-C-methyl-D-erythritol 4-phosphate + Nicotinamide adenine dinucleotide phosphate | cytosol | 1.1.1.267 | 0000000.0.peg.242 | -
isopentenyl-diphosphateNAD(P)+ oxidoreductase | 1-hydroxy-2-methyl-2-(E)-butenyl 4-diphosphate + proton + Nicotinamide adenine dinucleotide phosphate - reduced -> Water + Isopentenyl diphosphate + Nicotinamide adenine dinucleotide phosphate | cytosol | 1.17.1.2 | 0000000.0.peg.2727 | -

Genes: 0000000.0.peg.2727, 0000000.0.peg.242

Subsystem: Terpenoid backbone biosynthesis